Fatty Acid Degradation in Sediminibacterium salmoneum NBRC 103935
Subsystem of EMBL GEMs Sediminibacterium salmoneum NBRC 103935, a genome-scale metabolic model of Sediminibacterium salmoneum NBRC 103935. It holds 3 reactions and 4 genes.
The model file names no subsystems; reactions are grouped by the subsystem or pathway that their identifiers have in BiGG, VMH, KEGG or MetaCyc, so a group may be only a fragment of its pathway.

1. Acyl-CoA dehydrogenase (butanoyl-CoA) (ACOAD1), EC 1.3.99.2
   Crotonoyl-CoA + H+ + NADH => Butanoyl-CoA + NAD+  (cytosol)
   Genes: WP_026763509.1 or WP_026764866.1 or WP_026765030.1

2. Acyl-CoA dehydrogenase (hexanoyl-CoA) (ACOAD2), EC 1.3.1.44
   H+ + Trans-Hex-2-enoyl-CoA + NADH => Hexanoyl-CoA (n-C6:0CoA) + NAD+  (cytosol)
   Genes: WP_026763509.1 or WP_026765030.1

3. Fatty acid  CoA ligase  tetradecanoate (FACOAL140)
   ATP + CoA + Tetradecanoate (n-C14:0) => AMP + Diphosphate + Tetradecanoyl-CoA (n-C14:0CoA)  (cytosol)
   Genes: WP_026764813.1